One subsystem of filtered-Reactions.tbl (DriesClose/Validation-PaRMMoSaHN), a genome-scale metabolic model of an organism or community that the file does not name: 15 reactions and 3 genes.

- Phosphate + Adenosine <-> Adenine + Ribose 1-phosphate in the cytosol. Adenosine:phosphate alpha-D-ribosyltransferase (EC 2.4.2.1), encoded by OCPOBL_15865. KEGG R01561; MetaNetX MNXR103343.
- PRPP + Adenine -> H+ + AMP + PPi in the cytosol. AMP:diphosphate phospho-D-ribosyltransferase (EC 2.4.2.7), encoded by OCPOBL_10820. KEGG R00190; MetaNetX MNXR95482.
- Phosphate + Deoxyadenosine <-> Adenine + deoxyribose-1-phosphate in the cytosol. Deoxyadenosine:orthophosphate ribosyltransferase (EC 2.4.2.1), encoded by OCPOBL_15865. KEGG R02557; MetaNetX MNXR103344.
- Phosphate + Deoxyguanosine <-> Guanine + deoxyribose-1-phosphate in the cytosol. Deoxyguanosine:orthophosphate ribosyltransferase (EC 2.4.2.1), encoded by OCPOBL_15865. KEGG R01969; MetaNetX MNXR103346.
- PRPP + Guanine -> H+ + PPi + GMP in the cytosol. GMP:diphosphate 5-phospho-alpha-D-ribosyltransferase (EC 2.4.2.22), encoded by OCPOBL_10820 or OCPOBL_27870. KEGG R01229; MetaNetX MNXR100409.
- Phosphate + Guanosine <-> Ribose 1-phosphate + Guanine in the cytosol. guanosine:phosphate alpha-D-ribosyltransferase (EC 2.4.2.1), encoded by OCPOBL_15865. KEGG R02147; MetaNetX MNXR103345.
- Phosphate + Inosine <-> Ribose 1-phosphate + HYXN in the cytosol. inosine:phosphate alpha-D-ribosyltransferase (EC 2.4.2.1), encoded by OCPOBL_15865. KEGG R01863; MetaNetX MNXR103347.
- Phosphate + Deoxyinosine <-> HYXN + deoxyribose-1-phosphate in the cytosol. Deoxyinosine:orthophosphate ribosyltransferase (EC 2.4.2.1), encoded by OCPOBL_15865. KEGG R02748; MetaNetX MNXR103348.
- Phosphate + Deoxyuridine <-> Uracil + deoxyribose-1-phosphate in the cytosol. deoxyuridine:orthophosphate 2-deoxy-D-ribosyltransferase (EC 2.4.2.1), encoded by OCPOBL_15865. KEGG R02484; MetaNetX MNXR97818.
- Phosphate + Nebularine <-> Ribose 1-phosphate + Purine in the cytosol. purine-nucleoside:phosphate ribosyltransferase (EC 2.4.2.1), encoded by OCPOBL_15865. KEGG R08368; MetaNetX MNXR103350.
- Phosphate + N-Ribosylnicotinamide -> H+ + Ribose 1-phosphate + Nicotinamide in the cytosol. N-Ribosylnicotinamide:orthophosphate ribosyltransferase (EC 2.4.2.1), encoded by OCPOBL_15865. KEGG R02294; MetaNetX MNXR103048.
- Phosphate + Nicotinate D-ribonucleoside -> H+ + Ribose 1-phosphate + Niacin in the cytosol. Nicotinate D-ribonucleoside:orthophosphate ribosyltransferase (EC 2.4.2.1), encoded by OCPOBL_15865. KEGG R02295; MetaNetX MNXR102011.
- Phosphate + Xanthosine -> Ribose 1-phosphate + XAN in the cytosol. Xanthosine:orthophosphate ribosyltransferase (EC 2.4.2.1), encoded by OCPOBL_15865. KEGG R02297; MetaNetX MNXR103349.
- PRPP + 5-Amino-4-imidazolecarboxyamide -> H+ + PPi + AICAR in the cytosol. 1-(5'-Phosphoribosyl)-5-amino-4-imidazolecarboxamide:pyrophosphate phosphoribosyltransferase (EC 2.4.2.7), encoded by OCPOBL_10820. KEGG R04378; MetaNetX MNXR95483.
- H+ + PPi + AICAR <-> PRPP + C04051 in the cytosol. adenine phosphoribosyltransferase (EC 2.4.2.7), encoded by OCPOBL_10820. KEGG R04378; MetaNetX MNXR95483.

Genes: OCPOBL_10820, OCPOBL_27870, OCPOBL_15865

Subsystem: adenine and adenosine salvage I